One subsystem of KBase model GCF_000212735.1, a genome-scale metabolic model of Haliscomenobacter hydrossis DSM 1100: 3 reactions and 4 genes.
The model file names no subsystems; reactions are grouped by the subsystem or pathway that their identifiers have in BiGG, VMH, KEGG or MetaCyc, so a group may be only a fragment of its pathway.

reaction | equation | compartment | EC | gene rule | PMID
ATP:D-fructose-6-phosphate 1-phosphotransferase | ATP + D-fructose-6-phosphate <-> ADP + H+ + D-fructose-1,6-bisphosphate | cytosol | 2.7.1.11 | HALHY_RS00375 and HALHY_RS14115 | -
D-Fructose-1,6-bisphosphate 1-phosphohydrolase | H2O + D-fructose-1,6-bisphosphate -> Phosphate + D-fructose-6-phosphate | cytosol | 3.1.3.11 | HALHY_RS06165 | -
D-fructose-1,6-bisphosphate D-glyceraldehyde-3-phosphate-lyase (glycerone-phosphate-forming) | D-fructose-1,6-bisphosphate <-> Glycerone-phosphate + Glyceraldehyde3-phosphate | cytosol | 4.1.2.13 | HALHY_RS29425 | -

Subsystem: Methane metabolism